# Sulfur cycle - Rhodopseudomonas palustris BisB5
KEGG pathway rpd01320
Organism: Rhodopseudomonas palustris BisB5 (Prokaryotes > Bacteria > Alphaproteobacteria > Rhodopseudomonas)
Derived from the reference map by orthology, which does not show that the pathway is active here.
Class: Pathway map

Sulfur is one of the six most common chemical elements CHNOPS that constitute living organisms. This map shows a biogeochemical cycle of sulfur compounds and how different microorganisms are responsible for chemical transformations under different environments including atmospheric, hydrospheric and lithospheric environments. Details of chemical reactions and responsible enzymes are shown in map00920 for Sulfur metabolism. Here chemical transformations are represented by KEGG modules, including sulfur reduction from elemental sulfur to hydrogen sulfide by sulfur-reducing bacteria and archaea, sulfide oxidation from hydrogen sulfide to elemental sulfur by sulfur-oxidizing phototrophs, sulfur oxidataion from thiosulfate to sulfate by sulfur-oxidizing chemotrophs, dissimilatory sulfate reduction by sulfate-reducing bacteria and archaea, and assimilatory sulfate reduction by both prokaryotes and eukaryotes excluding animals.

Assimilatory sulfate reduction, sulfate => H2S (module M00176, partly present):
1. Sulfate => Adenylyl sulfate. ATP + Sulfate <=> Diphosphate + Adenylyl sulfate (R00529, EC 2.7.7.4). Catalysed by bifunctional enzyme CysN/CysC: RPD_1153; sulfate adenylyltransferase subunit 2: RPD_1154.
2. Adenylyl sulfate => 3'-Phosphoadenylyl sulfate. ATP + Adenylyl sulfate <=> ADP + 3'-Phosphoadenylyl sulfate (R00509, EC 2.7.1.25). Catalysed by bifunctional enzyme CysN/CysC: RPD_1153.
3. 3'-Phosphoadenylyl sulfate => Sulfite. Thioredoxin + 3'-Phosphoadenylyl sulfate <=> Thioredoxin disulfide + Sulfite + Adenosine 3',5'-bisphosphate (R02021, EC 1.8.4.8). Catalysed by phosphoadenosine phosphosulfate reductase: RPD_1155.
4. Sulfite => Hydrogen sulfide. Hydrogen sulfide + 3 NADP+ + 3 H2O <=> Sulfite + 3 NADPH + 3 H+ (R00858, EC 1.8.1.2). Catalysed by sulfite reductase (NADPH) hemoprotein beta-component: RPD_1381.

Further reactions:
* Thiosulfate => Tetrathionate. 2 Thiosulfate + 2 Ferricytochrome c <=> Tetrathionate + 2 Ferrocytochrome c (R00029, EC 1.8.2.2). Catalysed by thiosulfate dehydrogenase: RPD_2072.
* Thiosulfate => Sulfate. Thiosulfate + 5 H2O + 8 Ferricytochrome c <=> 2 Sulfate + 8 Ferrocytochrome c + 10 H+ (R10151). Catalysed by L-cysteine S-thiosulfotransferase: RPD_4256; L-cysteine S-thiosulfotransferase: RPD_4257; S-sulfosulfanyl-L-cysteine sulfohydrolase: RPD_4253; sulfane dehydrogenase subunit SoxC: RPD_4252; sulfur-oxidizing protein SoxY: RPD_4255; sulfur-oxidizing protein SoxZ: RPD_4254; S-disulfanyl-L-cysteine oxidoreductase SoxD: RPD_4251.
* Hydrogen sulfide => Sulfur. Hydrogen sulfide + 2 Ferricytochrome c <=> Sulfur + 2 Ferrocytochrome c + 2 H+ (R09499, EC 1.8.2.3). Catalysed by sulfide dehydrogenase [flavocytochrome c] flavoprotein chain: RPD_4247, RPD_4248.
* Hydrogen sulfide => L-Cysteine. O-Acetyl-L-serine + Hydrogen sulfide <=> L-Cysteine + Acetate (R00897, EC 2.5.1.47). Catalysed by cysteine synthase: RPD_0343, RPD_2564.

Modules complete in this genome:
* Cysteine biosynthesis, serine => cysteine (M00021)
* Sulfur oxidation, SOX system, thiosulfate => sulfate (M00595)
